Path2Models BMID000000142487: Arachidonic acid metabolism
Organism: Escherichia coli (strain ATCC 55124 / KO11)
4 reactions and 4 genes.
The model assigns no subsystems; reactions are grouped by the KEGG pathway of their KEGG reaction, so a group may be only a fragment of its pathway. Arrows are two-way because the pipeline did not curate directions.

- 15(S)-HPETE(1-) + 2 glutathione ⇌ glutathione disulfide(2-) + H2O + 15(S)-HETE(1-) in the intracellular. Glutathione: 15-HPETE oxidoreductase (EC 1.11.1.9), encoded by KO11_14195.
- 2 glutathione + 5(S)-HPTE ⇌ glutathione disulfide(2-) + H2O + 5-hydroxy-6E,8Z,11Z,14Z-icosatetraenoate in the intracellular. Glutathione: 5-HPETE oxidoreductase (EC 1.11.1.9), encoded by KO11_14195.
- arachidonate + 1-acylglycerophosphocholine ⇌ a 1,2-diacyl-sn-glycero-3-phosphocholine + H2O in the intracellular. Phosphatidylcholine 2-acylhydrolase (EC 3.1.1.4), encoded by KO11_04120.
- H(+) + an L-amino acid + leukotriene C4 ⇌ 5-L-glutamyl amino acid + leukotriene D4 in the intracellular. (5-Glutamyl)-peptide:amino-acid 5-glutamyltransferase (EC 2.3.2.2), encoded by KO11_05545 or MetaCyc_GI1Q_298_MONOMER.